One subsystem of Path2Models BMID000000141720, a genome-scale metabolic model of Pseudoalteromonas atlantica (strain T6c / ATCC BAA-1087): 18 reactions and 24 genes.
The model assigns no subsystems; reactions are grouped by the KEGG pathway of their KEGG reaction, so a group may be only a fragment of its pathway. Arrows are two-way because the pipeline did not curate directions.

reaction | equation | compartment | EC | gene rule | PMID
D-fructose-1,6-bisphosphate D-glyceraldehyde-3-phosphate-lyase (glycerone-phosphate-forming) | D-fructofuranose 1,6-bisphosphate(4-) <=> D-glyceraldehyde 3-phosphate + glycerone phosphate | intracellular | 4.1.2.13 | Patl_3327 or MetaCyc_GHGT_3396_MONOMER | -
D-glyceraldehyde-3-phosphate aldose-ketose-isomerase | glycerone phosphate <=> D-glyceraldehyde 3-phosphate | intracellular | 5.3.1.1 | Patl_1574 or MetaCyc_GHGT_1603_MONOMER | -
D-Fructose 1-phosphate D-glyceraldehyde-3-phosphate-lyase | D-glyceraldehyde + glycerone phosphate <=> D-fructofuranose 1-phosphate(2-) | intracellular | 4.1.2.13 | Patl_3327 or MetaCyc_GHGT_3396_MONOMER | -
ATP:D-fructose-6-phosphate 1-phosphotransferase | H(+) + D-fructofuranose 1,6-bisphosphate(4-) + ADP <=> ATP + beta-D-fructofuranose 6-phosphate(2-) | intracellular | 2.7.1.11 | Patl_2087 or Patl_2592 or Patl_0242 or MetaCyc_GHGT_2122_MONOMER or MetaCyc_GHGT_2644_MONOMER | -
D-Fructose-1,6-bisphosphate 1-phosphohydrolase | H2O + D-fructofuranose 1,6-bisphosphate(4-) <=> beta-D-fructofuranose 6-phosphate(2-) + phosphate | intracellular | 3.1.3.11 | Patl_0242 or Patl_2087 or Patl_2592 or MetaCyc_GHGT_248_MONOMER | -
ATP:D-fructose 6-phosphotransferase | H(+) + ADP + beta-D-fructofuranose 6-phosphate(2-) <=> beta-D-fructofuranose + ATP | intracellular | 2.7.1.1, 2.7.1.4 | Patl_4122 | -
alpha-D-Glucose aldose-ketose-isomerase | alpha-D-glucose <=> beta-D-fructofuranose | intracellular | 5.3.1.5 | Patl_3726 | -
D-mannose-6-phosphate aldose-ketose-isomerase | beta-D-fructofuranose 6-phosphate(2-) <=> D-mannopyranose 6-phosphate(2-) | intracellular | 5.3.1.8 | Patl_3646 | -
D-mannose 6-phosphate 1,6-phosphomutase | alpha-D-mannose 1-phosphate(2-) <=> D-mannopyranose 6-phosphate(2-) | intracellular | 5.4.2.8 | Patl_1793 or MetaCyc_GHGT_1826_MONOMER | -
diphosphate:D-fructose-6-phosphate 1-phosphotransferase | H(+) + D-fructofuranose 1,6-bisphosphate(4-) + phosphate <=> diphosphate(3-) + beta-D-fructofuranose 6-phosphate(2-) | intracellular | 2.7.1.90 | Patl_0242 or Patl_2087 or Patl_2592 | -
GTP:alpha-D-mannose-1-phosphate guanylyltransferase | H(+) + GTP + alpha-D-mannose 1-phosphate(2-) <=> diphosphate(3-) + GDP-alpha-D-mannose | intracellular | 2.7.7.13 | Patl_1792 | -
GDP:D-mannose-1-phosphate guanylyltransferase | H(+) + GDP-alpha-D-mannose + phosphate <=> H(+) + GDP(2-) + alpha-D-mannose 1-phosphate(2-) | intracellular | 2.7.7.22 | Patl_1792 or MetaCyc_GHGT_1825_MONOMER | -
GDP-mannose:3-phosphoglycerate 3-a-D-mannosyltransferase | H(+) + 2-(alpha-D-mannosyl)-3-phosphonatoglycerate(3-) + GDP(2-) <=> H(+) + 3-phospho-D-glycerate + GDP-alpha-D-mannose | intracellular | 2.4.1.217 | - | -
GDP-D-mannose:NAD+ 6-oxidoreductase | H2O + 2 NAD(+) + GDP-alpha-D-mannose <=> 3 H(+) + 2 NADH(2-) + GDP-D-mannuronate | intracellular | 1.1.1.132 | MetaCyc_GHGT_1560_MONOMER | -
D-Glucitol:NADP+ 1-oxidoreductase | H(+) + NADPH + alpha-D-glucose <=> D-glucitol + NADP(+) | intracellular | 1.1.1.21 | Patl_2877 | -
alpha-D-mannosyl-3-phosphoglycerate phosphohydrolase | 2-(alpha-D-mannosyl)-D-glycerate + phosphate <=> 2-(alpha-D-mannosyl)-3-phosphonatoglycerate(3-) + H2O | intracellular | 3.1.3.70 | Patl_2162 or MetaCyc_GHGT_2197_MONOMER | -
R02438 | L-rhamnofuranose <=> L-rhamnopyranose | intracellular | - | - | -
Poly(beta-D-1,4-mannuronide) lyase | alginate <=> alginate | intracellular | 4.2.2.11, 4.2.2.3 | Patl_3639 or Patl_3640 or Patl_3659 | -

Genes: Patl_3327, MetaCyc_GHGT_3396_MONOMER, Patl_1574, MetaCyc_GHGT_1603_MONOMER, Patl_2087, Patl_2592, Patl_0242, MetaCyc_GHGT_2122_MONOMER, MetaCyc_GHGT_2644_MONOMER, MetaCyc_GHGT_248_MONOMER, Patl_2877, Patl_3726, Patl_4122, Patl_3646, Patl_1793, MetaCyc_GHGT_1826_MONOMER, Patl_1792, Patl_3639, Patl_3640, Patl_3659, Patl_2162, MetaCyc_GHGT_2197_MONOMER, MetaCyc_GHGT_1825_MONOMER, MetaCyc_GHGT_1560_MONOMER

Subsystem: Fructose and mannose metabolism